EMBL GEMs Acaryochloris marina MBIC11017: Alanine and Aspartate Metabolism
Organism: Acaryochloris marina MBIC11017
6 reactions and 9 genes.
The model file names no subsystems; reactions are grouped by the subsystem or pathway that their identifiers have in BiGG, VMH, KEGG or MetaCyc, so a group may be only a fragment of its pathway.

- L-Alanine ⇌ D-Alanine in the cytosol. Alanine racemase (EC 5.1.1.1), encoded by WP_012161477.1.
- 2-Oxoglutarate + L-Alanine ⇌ L-Glutamate + Pyruvate in the cytosol. L-alanine transaminase (EC 2.6.1.2), encoded by WP_012160853.1.
- 2-Oxoglutarate + L-Aspartate ⇌ L-Glutamate + Oxaloacetate in the cytosol. Aspartate transaminase (EC 2.6.1.1), encoded by WP_012160853.1 or WP_012162402.1 or WP_012163081.1 or WP_012163962.1.
- 4-Phospho-L-aspartate + H+ + Nicotinamide adenine dinucleotide phosphate - reduced → L-Aspartate 4-semialdehyde + Nicotinamide adenine dinucleotide phosphate + Phosphate in the cytosol. Aspartate semialdehyde dehydrogenase  irreversible (EC 1.2.1.11), encoded by WP_012163840.1.
- L-Asparagine + H2O → L-Aspartate + Ammonium in the cytosol. L-asparaginase (EC 3.5.1.38), encoded by WP_012161684.1.
- L-Aspartate + ATP + L-Glutamine + H2O → AMP + L-Asparagine + L-Glutamate + H+ + Diphosphate in the cytosol. Asparagine synthase (glutamine-hydrolysing) (EC 6.3.5.4), encoded by WP_012161045.1 or WP_012165923.1.

Genes: WP_012161477.1, WP_012160853.1, WP_012163840.1, WP_012161684.1, WP_012161045.1, WP_012165923.1, WP_012162402.1, WP_012163081.1, WP_012163962.1